A KEGG organism pathway
Organism: Plesiomonas shigelloides (Prokaryotes > Bacteria > Enterobacteria > Plesiomonas)
Derived from the reference map by orthology, which does not show that the pathway is active here.
Only part of this genome's gene assignments is listed here. (part 1 of 3)

Reaction sequence 1
Step 1: Pyruvate <=> (S)-2-Acetolactate. (S)-2-Acetolactate + CO2 <=> 2 Pyruvate (R00226, EC 2.2.1.6). Catalysed by acetolactate synthase I/II/III large subunit: ilvG (SAMEA2665130_0088), ilvI (SAMEA2665130_2649); acetolactate synthase I/III small subunit: ilvH (SAMEA2665130_2648); acetolactate synthase II small subunit: ilvM (SAMEA2665130_0089).
Step 2: (S)-2-Acetolactate <=> 3-Hydroxy-3-methyl-2-oxobutanoic acid (R05071, EC 1.1.1.86). Catalysed by ketol-acid reductoisomerase: ilvC (SAMEA2665130_0094).
Step 3: 3-Hydroxy-3-methyl-2-oxobutanoic acid <=> (R)-2,3-Dihydroxy-3-methylbutanoate. (R)-2,3-Dihydroxy-3-methylbutanoate + NADP+ <=> 3-Hydroxy-3-methyl-2-oxobutanoic acid + NADPH + H+ (R04440, EC 1.1.1.86). Catalysed by ketol-acid reductoisomerase: ilvC.
  Alternative to steps 2-3: (S)-2-Acetolactate => (R)-2,3-Dihydroxy-3-methylbutanoate. (R)-2,3-Dihydroxy-3-methylbutanoate + NADP+ <=> (S)-2-Acetolactate + NADPH + H+ (R04439, EC 1.1.1.86). Catalysed by ketol-acid reductoisomerase: ilvC.
Step 4: (R)-2,3-Dihydroxy-3-methylbutanoate <=> 3-Methyl-2-oxobutanoic acid. (R)-2,3-Dihydroxy-3-methylbutanoate <=> 3-Methyl-2-oxobutanoic acid + H2O (R04441, EC 4.2.1.9). Catalysed by dihydroxy-acid dehydratase: ilvD_1 (SAMEA2665130_0091).
Step 5: 3-Methyl-2-oxobutanoic acid <=> L-Valine. L-Valine + 2-Oxoglutarate <=> 3-Methyl-2-oxobutanoic acid + L-Glutamate (R01214, EC 2.6.1.42). Catalysed by branched-chain amino acid aminotransferase: ilvE (SAMEA2665130_0090).
Step 6: New starting compound: 2-Oxobutanoate <=> (S)-2-Aceto-2-hydroxybutanoate. Pyruvate + 2-Oxobutanoate <=> (S)-2-Aceto-2-hydroxybutanoate + CO2 (R08648, EC 2.2.1.6). Catalysed by acetolactate synthase I/II/III large subunit: ilvG, ilvI; acetolactate synthase I/III small subunit: ilvH; acetolactate synthase II small subunit: ilvM.
Step 7: (S)-2-Aceto-2-hydroxybutanoate <=> (R)-3-Hydroxy-3-methyl-2-oxopentanoate (R05069, EC 1.1.1.86). Catalysed by ketol-acid reductoisomerase: ilvC.
Step 8: (R)-3-Hydroxy-3-methyl-2-oxopentanoate <=> (R)-2,3-Dihydroxy-3-methylpentanoate. (R)-2,3-Dihydroxy-3-methylpentanoate + NADP+ <=> (R)-3-Hydroxy-3-methyl-2-oxopentanoate + NADPH + H+ (R05068, EC 1.1.1.86). Catalysed by ketol-acid reductoisomerase: ilvC.
Step 9: (R)-2,3-Dihydroxy-3-methylpentanoate <=> (S)-3-Methyl-2-oxopentanoic acid. (R)-2,3-Dihydroxy-3-methylpentanoate <=> (S)-3-Methyl-2-oxopentanoic acid + H2O (R05070, EC 4.2.1.9). Catalysed by dihydroxy-acid dehydratase: ilvD_1.
Step 10: (S)-3-Methyl-2-oxopentanoic acid <=> L-Isoleucine. L-Isoleucine + 2-Oxoglutarate <=> (S)-3-Methyl-2-oxopentanoic acid + L-Glutamate (R02199, EC 2.6.1.42). Catalysed by branched-chain amino acid aminotransferase: ilvE.

Reaction sequence 2
Step 1: 5-Phospho-alpha-D-ribose 1-diphosphate <=> 1-(5-Phospho-D-ribosyl)-ATP. 1-(5-Phospho-D-ribosyl)-ATP + Diphosphate <=> ATP + 5-Phospho-alpha-D-ribose 1-diphosphate (R01071, EC 2.4.2.17). Catalysed by ATP phosphoribosyltransferase: hisG (SAMEA2665130_2138).
Step 2: 1-(5-Phospho-D-ribosyl)-ATP <=> Phosphoribosyl-AMP. 1-(5-Phospho-D-ribosyl)-ATP + H2O <=> Phosphoribosyl-AMP + Diphosphate (R04035, EC 3.6.1.31). Catalysed by phosphoribosyl-AMP cyclohydrolase / phosphoribosyl-ATP pyrophosphohydrolase: hisE (SAMEA2665130_2145).
Step 3: Phosphoribosyl-AMP <=> 5-(5-Phospho-D-ribosylaminoformimino)-1-(5-phosphoribosyl)-imidazole-4-carboxamide. Phosphoribosyl-AMP + H2O <=> 5-(5-Phospho-D-ribosylaminoformimino)-1-(5-phosphoribosyl)-imidazole-4-carboxamide (R04037, EC 3.5.4.19). Catalysed by phosphoribosyl-AMP cyclohydrolase / phosphoribosyl-ATP pyrophosphohydrolase: hisE.
Step 4: 5-(5-Phospho-D-ribosylaminoformimino)-1-(5-phosphoribosyl)-imidazole-4-carboxamide <=> N-(5'-Phospho-D-1'-ribulosylformimino)-5-amino-1-(5''-phospho-D-ribosyl)-4-imidazolecarboxamide (R04640, EC 5.3.1.16). Catalysed by phosphoribosylformimino-5-aminoimidazole carboxamide ribotide isomerase: hisA (SAMEA2665130_2143).
Step 5: N-(5'-Phospho-D-1'-ribulosylformimino)-5-amino-1-(5''-phospho-D-ribosyl)-4-imidazolecarboxamide <=> D-erythro-1-(Imidazol-4-yl)glycerol 3-phosphate. N-(5'-Phospho-D-1'-ribulosylformimino)-5-amino-1-(5''-phospho-D-ribosyl)-4-imidazolecarboxamide + L-Glutamine <=> D-erythro-1-(Imidazol-4-yl)glycerol 3-phosphate + 1-(5'-Phosphoribosyl)-5-amino-4-imidazolecarboxamide + L-Glutamate (R04558, EC 4.3.2.10). Catalysed by imidazole glycerol-phosphate synthase subunit HisF: hisF (SAMEA2665130_2144); imidazole glycerol-phosphate synthase subunit HisH: hisH (SAMEA2665130_2142).
Step 6: D-erythro-1-(Imidazol-4-yl)glycerol 3-phosphate <=> 3-(Imidazol-4-yl)-2-oxopropyl phosphate. D-erythro-1-(Imidazol-4-yl)glycerol 3-phosphate <=> 3-(Imidazol-4-yl)-2-oxopropyl phosphate + H2O (R03457, EC 4.2.1.19). Catalysed by imidazoleglycerol-phosphate dehydratase / histidinol-phosphatase: hisB (SAMEA2665130_2141).
Step 7: 3-(Imidazol-4-yl)-2-oxopropyl phosphate <=> L-Histidinol phosphate. L-Histidinol phosphate + 2-Oxoglutarate <=> 3-(Imidazol-4-yl)-2-oxopropyl phosphate + L-Glutamate (R03243, EC 2.6.1.9). Catalysed by histidinol-phosphate aminotransferase: hisC2 (SAMEA2665130_1986), hisC (SAMEA2665130_2140).
Step 8: L-Histidinol phosphate <=> L-Histidinol. L-Histidinol phosphate + H2O <=> L-Histidinol + Orthophosphate (R03013, EC 3.1.3.15). Catalysed by imidazoleglycerol-phosphate dehydratase / histidinol-phosphatase: hisB; histidinol-phosphatase: serB_2 (SAMEA2665130_1073).
Step 9: L-Histidinol <=> L-Histidinal. L-Histidinol + NAD+ <=> L-Histidinal + NADH + H+ (R03012, EC 1.1.1.23). Catalysed by histidinol dehydrogenase: hisD (SAMEA2665130_2139).
Step 10: L-Histidinal <=> L-Histidine. L-Histidinal + H2O + NAD+ <=> L-Histidine + NADH + H+ (R01163, EC 1.1.1.23). Catalysed by histidinol dehydrogenase: hisD.

Reaction sequence 3
Step 1: L-Glutamate <=> L-Glutamyl-tRNA(Glu). tRNA(Glu) + L-Glutamate + ATP <=> L-Glutamyl-tRNA(Glu) + Diphosphate + AMP (R05578, EC 6.1.1.17). Catalysed by glutamyl-tRNA synthetase: gltX (SAMEA2665130_0732).
Step 2: L-Glutamyl-tRNA(Glu) <=> (S)-4-Amino-5-oxopentanoate. L-Glutamyl-tRNA(Glu) + NADPH + H+ <=> (S)-4-Amino-5-oxopentanoate + tRNA(Glu) + NADP+ (R04109, EC 1.2.1.70). Catalysed by glutamyl-tRNA reductase: hemA (SAMEA2665130_1004).
Step 3: (S)-4-Amino-5-oxopentanoate <=> 5-Aminolevulinate. 5-Aminolevulinate <=> (S)-4-Amino-5-oxopentanoate (R02272, EC 5.4.3.8). Catalysed by glutamate-1-semialdehyde 2,1-aminomutase: hemL (SAMEA2665130_0447).
Step 4: 5-Aminolevulinate <=> Porphobilinogen. 2 5-Aminolevulinate <=> Porphobilinogen + 2 H2O (R00036, EC 4.2.1.24). Catalysed by porphobilinogen synthase: hemB (SAMEA2665130_3020).
Step 5: Porphobilinogen <=> Hydroxymethylbilane. 4 Porphobilinogen + H2O <=> Hydroxymethylbilane + 4 Ammonia (R00084, EC 2.5.1.61). Catalysed by hydroxymethylbilane synthase: hemC (SAMEA2665130_2972).
Step 6: Hydroxymethylbilane <=> Uroporphyrinogen III. Hydroxymethylbilane <=> Uroporphyrinogen III + H2O (R03165, EC 4.2.1.75). Catalysed by uroporphyrinogen-III synthase: SAMEA2665130_2973.
Step 7: Uroporphyrinogen III <=> Coproporphyrinogen III. Uroporphyrinogen III <=> Coproporphyrinogen III + 4 CO2 (R03197, EC 4.1.1.37). Catalysed by uroporphyrinogen decarboxylase: hemE (SAMEA2665130_2782).
Step 8: Coproporphyrinogen III <=> Protoporphyrinogen IX. Coproporphyrinogen III + 2 S-Adenosyl-L-methionine <=> Protoporphyrinogen IX + 2 CO2 + 2 L-Methionine + 2 5'-Deoxyadenosine (R06895, EC 1.3.98.3). Catalysed by oxygen-independent coproporphyrinogen III oxidase: hemN_3 (SAMEA2665130_2938).
Step 9: Protoporphyrinogen IX <=> Protoporphyrin. Protoporphyrinogen IX + 3 Quinone <=> Protoporphyrin + 3 Hydroquinone (R09489, EC 1.3.5.3). Catalysed by menaquinone-dependent protoporphyrinogen oxidase: hemG (SAMEA2665130_3044).
Step 10: Protoporphyrin <=> Heme. Protoporphyrin + Fe2+ <=> Heme + 2 H+ (R00310, EC 4.98.1.1). Catalysed by protoporphyrin/coproporphyrin ferrochelatase: hemH (SAMEA2665130_2042).

Reaction sequence 4
Step 1: GTP <=> 2,5-Diamino-6-(5-phospho-D-ribosylamino)pyrimidin-4(3H)-one. GTP + 4 H2O <=> Formate + 2,5-Diamino-6-(5-phospho-D-ribosylamino)pyrimidin-4(3H)-one + 2 Orthophosphate (R00425, EC 3.5.4.25). Catalysed by GTP cyclohydrolase II: ribA (SAMEA2665130_1707).
Step 2: 2,5-Diamino-6-(5-phospho-D-ribosylamino)pyrimidin-4(3H)-one <=> 5-Amino-6-(5'-phosphoribosylamino)uracil. 2,5-Diamino-6-(5-phospho-D-ribosylamino)pyrimidin-4(3H)-one + H2O <=> 5-Amino-6-(5'-phosphoribosylamino)uracil + Ammonia (R03459, EC 3.5.4.26). Catalysed by diaminohydroxyphosphoribosylaminopyrimidine deaminase / 5-amino-6-(5-phosphoribosylamino)uracil reductase: ribD (SAMEA2665130_2292).
Step 3: 5-Amino-6-(5'-phosphoribosylamino)uracil <=> 5-Amino-6-(5'-phospho-D-ribitylamino)uracil. 5-Amino-6-(5'-phospho-D-ribitylamino)uracil + NADP+ <=> 5-Amino-6-(5'-phosphoribosylamino)uracil + NADPH + H+ (R03458, EC 1.1.1.193). Catalysed by diaminohydroxyphosphoribosylaminopyrimidine deaminase / 5-amino-6-(5-phosphoribosylamino)uracil reductase: ribD.
Step 4: 5-Amino-6-(5'-phospho-D-ribitylamino)uracil <=> 5-Amino-6-(1-D-ribitylamino)uracil. 5-Amino-6-(5'-phospho-D-ribitylamino)uracil + H2O <=> 5-Amino-6-(1-D-ribitylamino)uracil + Orthophosphate (R07280, EC 3.1.3.104). Catalysed by FMN hydrolase / 5-amino-6-(5-phospho-D-ribitylamino)uracil phosphatase: yfnB (SAMEA2665130_2964).
Step 5: New starting compound: D-Ribulose 5-phosphate <=> L-3,4-Dihydroxybutan-2-one 4-phosphate. D-Ribulose 5-phosphate <=> L-3,4-Dihydroxybutan-2-one 4-phosphate + Formate (R07281, EC 4.1.99.12). Catalysed by 3,4-dihydroxy 2-butanone 4-phosphate synthase: ribB (SAMEA2665130_0096).
Step 6: 5-Amino-6-(1-D-ribitylamino)uracil + L-3,4-Dihydroxybutan-2-one 4-phosphate <=> 6,7-Dimethyl-8-(D-ribityl)lumazine. 5-Amino-6-(1-D-ribitylamino)uracil + L-3,4-Dihydroxybutan-2-one 4-phosphate <=> 6,7-Dimethyl-8-(D-ribityl)lumazine + 2 H2O + Orthophosphate (R04457, EC 2.5.1.78). Catalysed by 6,7-dimethyl-8-ribityllumazine synthase: ribH (SAMEA2665130_2290).
Step 7: 6,7-Dimethyl-8-(D-ribityl)lumazine <=> Riboflavin. 2 6,7-Dimethyl-8-(D-ribityl)lumazine <=> Riboflavin + 5-Amino-6-(1-D-ribitylamino)uracil (R00066, EC 2.5.1.9). Catalysed by riboflavin synthase: ribE_1 (SAMEA2665130_1531), ribE_2 (SAMEA2665130_2291).
Step 8: Riboflavin <=> FMN. ATP + Riboflavin <=> ADP + FMN (R00549, EC 2.7.1.26). Catalysed by riboflavin kinase / FMN adenylyltransferase: ribF (SAMEA2665130_2584).
Step 9: FMN <=> FAD. ATP + FMN <=> Diphosphate + FAD (R00161, EC 2.7.7.2). Catalysed by riboflavin kinase / FMN adenylyltransferase: ribF.

Reaction sequence 5
Step 1: Chorismate <=> Isochorismate (R01717, EC 5.4.4.2). Catalysed by menaquinone-specific isochorismate synthase: menF (SAMEA2665130_2008).
Step 2: Isochorismate <=> 2-Succinyl-5-enolpyruvyl-6-hydroxy-3-cyclohexene-1-carboxylate. Isochorismate + 2-Oxoglutarate <=> 2-Succinyl-5-enolpyruvyl-6-hydroxy-3-cyclohexene-1-carboxylate + CO2 (R08165, EC 2.2.1.9). Catalysed by 2-succinyl-5-enolpyruvyl-6-hydroxy-3-cyclohexene-1-carboxylate synthase: menD (SAMEA2665130_2007).
Step 3: 2-Succinyl-5-enolpyruvyl-6-hydroxy-3-cyclohexene-1-carboxylate <=> (1R,6R)-6-Hydroxy-2-succinylcyclohexa-2,4-diene-1-carboxylate. 2-Succinyl-5-enolpyruvyl-6-hydroxy-3-cyclohexene-1-carboxylate <=> (1R,6R)-6-Hydroxy-2-succinylcyclohexa-2,4-diene-1-carboxylate + Pyruvate (R08166, EC 4.2.99.20). Catalysed by 2-succinyl-6-hydroxy-2,4-cyclohexadiene-1-carboxylate synthase: menH (SAMEA2665130_2006).
Step 4: (1R,6R)-6-Hydroxy-2-succinylcyclohexa-2,4-diene-1-carboxylate <=> 2-Succinylbenzoate. 2-Succinylbenzoate + H2O <=> (1R,6R)-6-Hydroxy-2-succinylcyclohexa-2,4-diene-1-carboxylate (R04031, EC 4.2.1.113). Catalysed by o-succinylbenzoate synthase: menC (SAMEA2665130_2004).
Step 5: 2-Succinylbenzoate <=> 2-Succinylbenzoyl-CoA. ATP + 2-Succinylbenzoate + CoA <=> AMP + Diphosphate + 2-Succinylbenzoyl-CoA (R04030, EC 6.2.1.26). Catalysed by o-succinylbenzoate---CoA ligase: menE (SAMEA2665130_2003).
Step 6: 2-Succinylbenzoyl-CoA <=> 1,4-Dihydroxy-2-naphthoyl-CoA. 2-Succinylbenzoyl-CoA <=> 1,4-Dihydroxy-2-naphthoyl-CoA + H2O (R07263, EC 4.1.3.36). Catalysed by naphthoate synthase: menB (SAMEA2665130_2005).
Step 7: 1,4-Dihydroxy-2-naphthoyl-CoA <=> 1,4-Dihydroxy-2-naphthoate. 1,4-Dihydroxy-2-naphthoyl-CoA + H2O <=> 1,4-Dihydroxy-2-naphthoate + CoA (R07262, EC 3.1.2.28). Catalysed by 1,4-dihydroxy-2-naphthoyl-CoA hydrolase: ydiI (SAMEA2665130_1681).
Step 8: 1,4-Dihydroxy-2-naphthoate + all-trans-Polyprenyl diphosphate <=> Demethylmenaquinol. all-trans-Polyprenyl diphosphate + 1,4-Dihydroxy-2-naphthoate <=> Demethylmenaquinol + Diphosphate + CO2 (R10757, EC 2.5.1.74). Catalysed by 1,4-dihydroxy-2-naphthoate polyprenyltransferase: menA (SAMEA2665130_2854).
Step 9: Demethylmenaquinol <=> Menaquinol. Demethylmenaquinol + S-Adenosyl-L-methionine <=> Menaquinol + S-Adenosyl-L-homocysteine (R09736, EC 2.1.1.163). Catalysed by demethylmenaquinone methyltransferase / 2-methoxy-6-polyprenyl-1,4-benzoquinol methylase: ubiE (SAMEA2665130_3028).

Reaction sequence 6
Step 1: Chorismate <=> 4-Hydroxybenzoate. 4-Hydroxybenzoate + Pyruvate <=> Chorismate (R01302, EC 4.1.3.40). Catalysed by chorismate lyase: ubiC (SAMEA2665130_0182).
Step 2: 4-Hydroxybenzoate + all-trans-Polyprenyl diphosphate <=> 4-Hydroxy-3-polyprenylbenzoate. all-trans-Polyprenyl diphosphate + 4-Hydroxybenzoate <=> 4-Hydroxy-3-polyprenylbenzoate + Diphosphate (R05000, EC 2.5.1.39). Catalysed by 4-hydroxybenzoate polyprenyltransferase: ubiA (SAMEA2665130_0183).
Step 3: 4-Hydroxy-3-polyprenylbenzoate <=> 2-Polyprenylphenol. 2-Polyprenylphenol + CO2 <=> 4-Hydroxy-3-polyprenylbenzoate (R04985, EC 4.1.1.98). Catalysed by 4-hydroxy-3-polyprenylbenzoate decarboxylase: ubiD (SAMEA2665130_2977); flavin prenyltransferase: pad1 (SAMEA2665130_0942).
Step 4: 2-Polyprenylphenol <=> 2-Polyprenyl-6-hydroxyphenol. 2-Polyprenylphenol + NADPH + H+ + Oxygen <=> 2-Polyprenyl-6-hydroxyphenol + NADP+ + H2O (R08768, EC 1.14.13.240). Catalysed by 2-polyprenylphenol 6-hydroxylase: ubiF_2 (SAMEA2665130_2378).
Step 5: 2-Polyprenyl-6-hydroxyphenol <=> 2-Polyprenyl-6-methoxyphenol. 2-Polyprenyl-6-hydroxyphenol + S-Adenosyl-L-methionine <=> 2-Polyprenyl-6-methoxyphenol + S-Adenosyl-L-homocysteine (R08769, EC 2.1.1.222). Catalysed by 2-polyprenyl-6-hydroxyphenyl methylase / 3-demethylubiquinone-9 3-methyltransferase: ubiG (SAMEA2665130_1991).
Step 6: 2-Polyprenyl-6-methoxyphenol <=> 2-Methoxy-6-all-trans-polyprenyl-1,4-benzoquinol. 2-Polyprenyl-6-methoxyphenol + Oxygen <=> 2-Methoxy-6-all-trans-polyprenyl-1,4-benzoquinol + H2O (R12658, EC 1.14.13.-). Catalysed by 2-octaprenyl-6-methoxyphenol hydroxylase: ubiH (SAMEA2665130_2379).
Step 7: 2-Methoxy-6-all-trans-polyprenyl-1,4-benzoquinol <=> 5-Methoxy-2-methyl-3-(all-trans-polyprenyl)benzene-1,4-diol. S-Adenosyl-L-methionine + 2-Methoxy-6-all-trans-polyprenyl-1,4-benzoquinol <=> S-Adenosyl-L-homocysteine + 5-Methoxy-2-methyl-3-(all-trans-polyprenyl)benzene-1,4-diol (R09737, EC 2.1.1.201). Catalysed by demethylmenaquinone methyltransferase / 2-methoxy-6-polyprenyl-1,4-benzoquinol methylase: ubiE.
Step 8: 5-Methoxy-2-methyl-3-(all-trans-polyprenyl)benzene-1,4-diol <=> 3-Demethylubiquinol. 5-Methoxy-2-methyl-3-(all-trans-polyprenyl)benzene-1,4-diol + Reduced acceptor + Oxygen <=> 3-Demethylubiquinol + Acceptor + H2O (R12067, EC 1.14.99.60). Catalysed by 3-demethoxyubiquinol 3-hydroxylase: ubiF_1 (SAMEA2665130_2230).
Step 9: 3-Demethylubiquinol <=> Ubiquinol. S-Adenosyl-L-methionine + 3-Demethylubiquinol <=> S-Adenosyl-L-homocysteine + Ubiquinol (R12657, EC 2.1.1.64). Catalysed by 2-polyprenyl-6-hydroxyphenyl methylase / 3-demethylubiquinone-9 3-methyltransferase: ubiG.

Reaction sequence 7
Step 1: L-Glutamyl-tRNA(Glu) <=> (S)-4-Amino-5-oxopentanoate. Reaction R04109 (hemA), as in step 2 of reaction sequence 3.
Step 2: (S)-4-Amino-5-oxopentanoate <=> 5-Aminolevulinate. Reaction R02272 (hemL), as in step 3 of reaction sequence 3.
Step 3: 5-Aminolevulinate <=> Porphobilinogen. Reaction R00036 (hemB), as in step 4 of reaction sequence 3.
Step 4: Porphobilinogen <=> Hydroxymethylbilane. Reaction R00084 (hemC), as in step 5 of reaction sequence 3.
Step 5: Hydroxymethylbilane <=> Uroporphyrinogen III. Reaction R03165 (SAMEA2665130_2973), as in step 6 of reaction sequence 3.
Step 6: Uroporphyrinogen III <=> Precorrin 2. 2 S-Adenosyl-L-methionine + Uroporphyrinogen III <=> 2 S-Adenosyl-L-homocysteine + Precorrin 2 (R03194, EC 2.1.1.107). Catalysed by uroporphyrin-III C-methyltransferase / precorrin-2 dehydrogenase / sirohydrochlorin ferrochelatase: cysG (SAMEA2665130_2707); uroporphyrin-III C-methyltransferase: hemX (SAMEA2665130_2974).
Step 7: Precorrin 2 <=> Sirohydrochlorin. Precorrin 2 + NAD+ <=> Sirohydrochlorin + NADH + H+ (R03947, EC 1.3.1.76). Catalysed by uroporphyrin-III C-methyltransferase / precorrin-2 dehydrogenase / sirohydrochlorin ferrochelatase: cysG.
Step 8: Sirohydrochlorin <=> Siroheme. Siroheme + 2 H+ <=> Fe2+ + Sirohydrochlorin (R02864, EC 4.99.1.4). Catalysed by uroporphyrin-III C-methyltransferase / precorrin-2 dehydrogenase / sirohydrochlorin ferrochelatase: cysG.

Reaction sequence 8
Step 1: Phosphoenolpyruvate + D-Erythrose 4-phosphate <=> 2-Dehydro-3-deoxy-D-arabino-heptonate 7-phosphate. Phosphoenolpyruvate + D-Erythrose 4-phosphate + H2O <=> 2-Dehydro-3-deoxy-D-arabino-heptonate 7-phosphate + Orthophosphate (R01826, EC 2.5.1.54). Catalysed by 3-deoxy-7-phosphoheptulonate synthase: aroG_1 (SAMEA2665130_1215), aroG_2 (SAMEA2665130_1686), aroF (SAMEA2665130_2305).
Step 2: 2-Dehydro-3-deoxy-D-arabino-heptonate 7-phosphate <=> 3-Dehydroquinate. 2-Dehydro-3-deoxy-D-arabino-heptonate 7-phosphate <=> 3-Dehydroquinate + Orthophosphate (R03083, EC 4.2.3.4). Catalysed by 3-dehydroquinate synthase: aroB (SAMEA2665130_0222).
Step 3: 3-Dehydroquinate <=> 3-Dehydroshikimate. 3-Dehydroquinate <=> 3-Dehydroshikimate + H2O (R03084, EC 4.2.1.10). Catalysed by 3-dehydroquinate dehydratase II: aroQ (SAMEA2665130_0331).
Step 4: 3-Dehydroshikimate <=> Shikimate. Shikimate + NADP+ <=> 3-Dehydroshikimate + NADPH + H+ (R02413, EC 1.1.1.25). Catalysed by shikimate dehydrogenase: aroE (SAMEA2665130_0312).
Step 5: Shikimate <=> Shikimate 3-phosphate. ATP + Shikimate <=> ADP + Shikimate 3-phosphate (R02412, EC 2.7.1.71). Catalysed by shikimate kinase: aroK (SAMEA2665130_0221).
Step 6: Shikimate 3-phosphate <=> 5-O-(1-Carboxyvinyl)-3-phosphoshikimate. Phosphoenolpyruvate + Shikimate 3-phosphate <=> Orthophosphate + 5-O-(1-Carboxyvinyl)-3-phosphoshikimate (R03460, EC 2.5.1.19). Catalysed by 3-phosphoshikimate 1-carboxyvinyltransferase: aroA (SAMEA2665130_1985).
Step 7: 5-O-(1-Carboxyvinyl)-3-phosphoshikimate <=> Chorismate. 5-O-(1-Carboxyvinyl)-3-phosphoshikimate <=> Chorismate + Orthophosphate (R01714, EC 4.2.3.5). Catalysed by chorismate synthase: aroC (SAMEA2665130_0908).

Reaction sequence 9
Step 1: Chorismate <=> Anthranilate. Chorismate + Ammonia <=> Anthranilate + Pyruvate + H2O (R00985, EC 4.1.3.27). Catalysed by anthranilate synthase component I: trpE (SAMEA2665130_1903); anthranilate synthase component II: trpG (SAMEA2665130_1904). Alternatively: Chorismate + L-Glutamine <=> Anthranilate + Pyruvate + L-Glutamate (R00986, EC 4.1.3.27). Catalysed by anthranilate synthase component I: trpE; anthranilate synthase component II: trpG.
Step 2: Anthranilate <=> N-(5-Phospho-D-ribosyl)anthranilate. N-(5-Phospho-D-ribosyl)anthranilate + Diphosphate <=> Anthranilate + 5-Phospho-alpha-D-ribose 1-diphosphate (R01073, EC 2.4.2.18). Catalysed by anthranilate phosphoribosyltransferase: trpD (SAMEA2665130_1905).
Step 3: N-(5-Phospho-D-ribosyl)anthranilate <=> 1-(2-Carboxyphenylamino)-1-deoxy-D-ribulose 5-phosphate (R03509, EC 5.3.1.24). Catalysed by indole-3-glycerol phosphate synthase / phosphoribosylanthranilate isomerase: trpC (SAMEA2665130_1906).
Step 4: 1-(2-Carboxyphenylamino)-1-deoxy-D-ribulose 5-phosphate <=> Indoleglycerol phosphate. 1-(2-Carboxyphenylamino)-1-deoxy-D-ribulose 5-phosphate <=> Indoleglycerol phosphate + CO2 + H2O (R03508, EC 4.1.1.48). Catalysed by indole-3-glycerol phosphate synthase / phosphoribosylanthranilate isomerase: trpC.
Step 5: Indoleglycerol phosphate <=> L-Tryptophan. L-Serine + Indoleglycerol phosphate <=> L-Tryptophan + D-Glyceraldehyde 3-phosphate + H2O (R02722, EC 4.2.1.20). Catalysed by tryptophan synthase alpha chain: trpA (SAMEA2665130_1908); tryptophan synthase beta chain: trpB (SAMEA2665130_1907).

Reaction sequence 10
Step 1: Acetyl-CoA + Oxaloacetate <=> Citrate. Citrate + CoA <=> Acetyl-CoA + H2O + Oxaloacetate (R00351, EC 2.3.3.1, 2.3.3.5). Catalysed by citrate synthase: gltA (SAMEA2665130_2198); 2-methylcitrate synthase: prpC (SAMEA2665130_1485).
Step 2: Citrate <=> cis-Aconitate. Citrate <=> cis-Aconitate + H2O (R01325, EC 4.2.1.3). Catalysed by aconitate hydratase 2 / 2-methylisocitrate dehydratase: acnB (SAMEA2665130_0424).
Step 3: cis-Aconitate <=> Isocitrate. Isocitrate <=> cis-Aconitate + H2O (R01900, EC 4.2.1.3). Catalysed by aconitate hydratase 2 / 2-methylisocitrate dehydratase: acnB.
Step 4: Isocitrate <=> Glyoxylate. Isocitrate <=> Succinate + Glyoxylate (R00479, EC 4.1.3.1). Catalysed by isocitrate/methylisocitrate lyase: aceA (SAMEA2665130_0552).
Step 5: Acetyl-CoA + Glyoxylate <=> (S)-Malate. (S)-Malate + CoA <=> Acetyl-CoA + H2O + Glyoxylate (R00472, EC 2.3.3.9). Catalysed by malate synthase: aceB (SAMEA2665130_0551).
Step 6: (S)-Malate <=> Oxaloacetate. (S)-Malate + NAD+ <=> Oxaloacetate + NADH + H+ (R00342, EC 1.1.1.37). Catalysed by malate dehydrogenase: mdh (SAMEA2665130_2688).

Reaction sequence 11
Step 1: L-Aspartate <=> 4-Phospho-L-aspartate. ATP + L-Aspartate <=> ADP + 4-Phospho-L-aspartate (R00480, EC 2.7.2.4). Catalysed by aspartate kinase: lysC (SAMEA2665130_2992); bifunctional aspartokinase / homoserine dehydrogenase 1: thrA (SAMEA2665130_2630); bifunctional aspartokinase / homoserine dehydrogenase 2: metL (SAMEA2665130_2843).
Step 2: 4-Phospho-L-aspartate <=> L-Aspartate 4-semialdehyde. L-Aspartate 4-semialdehyde + Orthophosphate + NADP+ <=> 4-Phospho-L-aspartate + NADPH + H+ (R02291, EC 1.2.1.11). Catalysed by aspartate-semialdehyde dehydrogenase: asd (SAMEA2665130_0162).
Step 3: L-Aspartate 4-semialdehyde <=> L-Homoserine. L-Homoserine + NAD+ <=> L-Aspartate 4-semialdehyde + NADH + H+ (R01773, EC 1.1.1.3). Catalysed by bifunctional aspartokinase / homoserine dehydrogenase 1: thrA; bifunctional aspartokinase / homoserine dehydrogenase 2: metL. Alternatively: L-Homoserine + NADP+ <=> L-Aspartate 4-semialdehyde + NADPH + H+ (R01775, EC 1.1.1.3). Catalysed by bifunctional aspartokinase / homoserine dehydrogenase 1: thrA; bifunctional aspartokinase / homoserine dehydrogenase 2: metL.
Step 4: L-Homoserine <=> O-Phospho-L-homoserine. ATP + L-Homoserine <=> ADP + O-Phospho-L-homoserine (R01771, EC 2.7.1.39). Catalysed by homoserine kinase: thrB (SAMEA2665130_2629).
Step 5: O-Phospho-L-homoserine <=> L-Threonine. O-Phospho-L-homoserine + H2O <=> L-Threonine + Orthophosphate (R01466, EC 4.2.3.1). Catalysed by threonine synthase: thrC (SAMEA2665130_2628).

Reaction sequence 12
Step 1: L-Valine <=> 3-Methyl-2-oxobutanoic acid. Reaction R01214 (ilvE), as in step 5 of reaction sequence 1.
Step 2: 3-Methyl-2-oxobutanoic acid <=> 2-Dehydropantoate. 5,10-Methylenetetrahydrofolate + 3-Methyl-2-oxobutanoic acid + H2O <=> Tetrahydrofolate + 2-Dehydropantoate (R01226, EC 2.1.2.11). Catalysed by 3-methyl-2-oxobutanoate hydroxymethyltransferase: panB (SAMEA2665130_0438).
Step 3: 2-Dehydropantoate <=> (R)-Pantoate. (R)-Pantoate + NADP+ <=> 2-Dehydropantoate + NADPH + H+ (R02472, EC 1.1.1.169). Catalysed by 2-dehydropantoate 2-reductase: panE (SAMEA2665130_2279).
Step 4: New starting compound: L-Aspartate <=> beta-Alanine. L-Aspartate <=> beta-Alanine + CO2 (R00489, EC 4.1.1.11). Catalysed by aspartate 1-decarboxylase: panD (SAMEA2665130_0436).
Step 5: (R)-Pantoate + beta-Alanine <=> Pantothenate. ATP + (R)-Pantoate + beta-Alanine <=> AMP + Diphosphate + Pantothenate (R02473, EC 6.3.2.1). Catalysed by pantoate--beta-alanine ligase: panC (SAMEA2665130_0437).

Reaction sequence 13
Step 1: 3-Methyl-2-oxobutanoic acid + Acetyl-CoA <=> alpha-Isopropylmalate. alpha-Isopropylmalate + CoA <=> Acetyl-CoA + 3-Methyl-2-oxobutanoic acid + H2O (R01213, EC 2.3.3.13). Catalysed by 2-isopropylmalate synthase: leuA (SAMEA2665130_2653).
Step 2: alpha-Isopropylmalate <=> (2R,3S)-3-Isopropylmalate. alpha-Isopropylmalate <=> 2-Isopropylmaleate + H2O (R03968, EC 4.2.1.33). Catalysed by 3-isopropylmalate/(R)-2-methylmalate dehydratase large subunit: leuC (SAMEA2665130_2655); 3-isopropylmalate/(R)-2-methylmalate dehydratase small subunit: leuD1 (SAMEA2665130_2656). Then: (2R,3S)-3-Isopropylmalate <=> 2-Isopropylmaleate + H2O (R04001, EC 4.2.1.33). Catalysed by 3-isopropylmalate/(R)-2-methylmalate dehydratase large subunit: leuC; 3-isopropylmalate/(R)-2-methylmalate dehydratase small subunit: leuD1.

Name of this pathway: Biosynthesis of secondary metabolites - Plesiomonas shigelloides
KEGG pathway pshi01110
Class: Pathway map
